# Arginine biosynthesis - Pseudomonas sp. VLB120
KEGG pathway psv00220
Organism: Pseudomonas sp. VLB120 (Prokaryotes > Bacteria > other Gammaproteobacteria > Pseudomonas)
Projected from a reference pathway through KEGG orthologs, so not all of it need apply to this organism.
Class: Metabolism > Amino acid metabolism

Ornithine biosynthesis, glutamate => ornithine (module M00028, complete in this genome)
Step 1: L-Glutamate => N-Acetyl-L-glutamate. Acetyl-CoA + L-Glutamate <=> CoA + N-Acetyl-L-glutamate (R00259, EC 2.3.1.1). Catalysed by glutamate N-acetyltransferase / amino-acid N-acetyltransferase: argJ (PVLB_04555); amino-acid N-acetyltransferase: PVLB_24615.
Step 2: N-Acetyl-L-glutamate => N-Acetyl-L-glutamate 5-phosphate. ATP + N-Acetyl-L-glutamate <=> ADP + N-Acetyl-L-glutamate 5-phosphate (R02649, EC 2.7.2.8). Catalysed by acetylglutamate kinase: PVLB_25050.
Step 3: N-Acetyl-L-glutamate 5-phosphate => N-Acetyl-L-glutamate 5-semialdehyde. N-Acetyl-L-glutamate 5-semialdehyde + Orthophosphate + NADP+ <=> N-Acetyl-L-glutamate 5-phosphate + NADPH + H+ (R03443, EC 1.2.1.38). Catalysed by N-acetyl-gamma-glutamyl-phosphate reductase: PVLB_10495, argC (PVLB_23045).
Step 4: N-Acetyl-L-glutamate 5-semialdehyde => N-Acetylornithine. N-Acetylornithine + 2-Oxoglutarate <=> N-Acetyl-L-glutamate 5-semialdehyde + L-Glutamate (R02283, EC 2.6.1.11). Catalysed by acetylornithine/N-succinyldiaminopimelate aminotransferase: PVLB_23380.
Step 5: N-Acetylornithine => L-Ornithine. N-Acetylornithine + H2O <=> Acetate + L-Ornithine (R00669, EC 3.5.1.16). Catalysed by acetylornithine deacetylase: PVLB_24620. Alternatively: N-Acetylornithine + L-Glutamate <=> L-Ornithine + N-Acetyl-L-glutamate (R02282, EC 2.3.1.35). Catalysed by glutamate N-acetyltransferase / amino-acid N-acetyltransferase: argJ.

Arginine biosynthesis, ornithine => arginine (module M00844, complete in this genome)
Step 1: Carbamoyl phosphate + L-Ornithine => L-Citrulline. Carbamoyl phosphate + L-Ornithine <=> Orthophosphate + L-Citrulline (R01398, EC 2.1.3.3). Catalysed by ornithine carbamoyltransferase: PVLB_05390, PVLB_20165.
Step 2: L-Citrulline + L-Aspartate => N-(L-Arginino)succinate. ATP + L-Citrulline + L-Aspartate <=> AMP + Diphosphate + N-(L-Arginino)succinate (R01954, EC 6.3.4.5). Catalysed by argininosuccinate synthase: PVLB_05435.
Step 3: N-(L-Arginino)succinate => L-Arginine + Fumarate. N-(L-Arginino)succinate <=> Fumarate + L-Arginine (R01086, EC 4.3.2.1). Catalysed by argininosuccinate lyase: PVLB_01150.

Ornithine-ammonia cycle (module M00978, partly present)
Step 1: Ammonia => L-Glutamine. ATP + L-Glutamate + Ammonia <=> ADP + Orthophosphate + L-Glutamine (R00253, EC 6.3.1.2). Catalysed by glutamine synthetase: PVLB_01935, PVLB_11055, PVLB_24605, PVLB_24610, PVLB_25090, PVLB_12140, PVLB_08555, PVLB_17440, PVLB_18105.
Step 2: L-Glutamine => Carbamoyl phosphate. 2 ATP + L-Glutamine + HCO3- + H2O <=> 2 ADP + Orthophosphate + L-Glutamate + Carbamoyl phosphate (R00575, EC 6.3.5.5). Catalysed by carbamoyl-phosphate synthase large subunit: carB (PVLB_03465); carbamoyl-phosphate synthase small subunit: carA (PVLB_03460).
Step 3: Carbamoyl phosphate => L-Citrulline. Reaction R01398 (PVLB_05390, PVLB_20165), as in step 1 of module M00844.
Step 4: L-Citrulline => N-(L-Arginino)succinate. Reaction R01954 (PVLB_05435), as in step 2 of module M00844.
Step 5: N-(L-Arginino)succinate => L-Arginine. Reaction R01086 (PVLB_01150), as in step 3 of module M00844.
Step 6: L-Arginine => CO2 + Ammonia. Reaction R13308. No gene is listed for this step.

Further reactions
* N-Acetyl-L-citrulline => L-Citrulline. N-Acetyl-L-citrulline + H2O <=> Acetate + L-Citrulline (R09107, EC 3.5.1.16). Catalysed by acetylornithine deacetylase: PVLB_24620.
* L-Glutamate <=> Ammonia. L-Glutamate + NAD+ + H2O <=> 2-Oxoglutarate + Ammonia + NADH + H+ (R00243, EC 1.4.1.2). Catalysed by glutamate dehydrogenase: PVLB_07610.
* Ammonia <=> Carbamoyl phosphate. ATP + Ammonia + HCO3- <=> ADP + Carbamoyl phosphate + H2O (R00150, EC 2.7.2.2). Catalysed by carbamate kinase: PVLB_20170.
* L-Glutamate <=> Ammonia. L-Glutamate + NADP+ + H2O <=> 2-Oxoglutarate + Ammonia + NADPH + H+ (R00248, EC 1.4.1.4). Catalysed by glutamate dehydrogenase (NADP+): PVLB_21695.
* L-Arginine <=> L-Citrulline. L-Arginine + H2O <=> L-Citrulline + Ammonia (R00552, EC 3.5.3.6). Catalysed by arginine deiminase: PVLB_20160.
* L-Glutamine => Ammonia. L-Glutamine + H2O <=> L-Glutamate + Ammonia (R00256, EC 3.5.1.2, 3.5.1.38, 6.3.5.5). Catalysed by glutaminase: PVLB_15265; carbamoyl-phosphate synthase large subunit: carB; carbamoyl-phosphate synthase small subunit: carA; glutamin-(asparagin-)ase: PVLB_15760.
* Urea <=> Urea-1-carboxylate. ATP + Urea + HCO3- <=> ADP + Orthophosphate + Urea-1-carboxylate (R00774, EC 6.3.4.6). Catalysed by urea/guanidine carboxylase: PVLB_10850.
* Urea => Ammonia + HCO3-. Urea + 2 H2O <=> HCO3- + 2 Ammonia (R13420, EC 3.5.1.5). Catalysed by urease subunit alpha: ureC (PVLB_11570); urease subunit beta: ureB (PVLB_11565); urease subunit gamma: PVLB_11560.
* 2-Oxoglutarate => L-Glutamate. L-Alanine + 2-Oxoglutarate <=> Pyruvate + L-Glutamate (R00258, EC 2.6.1.2). Catalysed by alanine-synthesizing transaminase: PVLB_06975.

Compounds on the reference map, across all species
CO2; Ammonia; L-Glutamate; 2-Oxoglutarate; L-Aspartate; L-Arginine; L-Glutamine; L-Ornithine; Urea; Fumarate; Carbamoyl phosphate; L-Citrulline; N-Acetylornithine; N-Acetyl-L-glutamate; Urea-1-carboxylate; N-Acetyl-L-glutamate 5-semialdehyde; N-(L-Arginino)succinate; N-Acetyl-L-glutamate 5-phosphate; N-Acetyl-L-citrulline; LysW-L-glutamate; LysW-L-glutamyl 5-phosphate; LysW-L-glutamate 5-semialdehyde; LysW-L-ornithine

Modules complete in this genome
* Ornithine biosynthesis, glutamate => ornithine (M00028)
* Arginine biosynthesis, ornithine => arginine (M00844)

Related pathways
* Citrate cycle (TCA cycle); Pyrimidine metabolism; Alanine, aspartate and glutamate metabolism; Arginine and proline metabolism; D-Amino acid metabolism; Nitrogen metabolism
